76859.52 (emmamglass/PATHGENN): Butanoate metabolism
Organism: Fusobacterium animalis
8 reactions and 9 genes.
The model file names no subsystems; reactions are grouped by the subsystem or pathway that their identifiers have in BiGG, VMH, KEGG or MetaCyc, so a group may be only a fragment of its pathway.
Identifiers like cno:NT01CX_0488 are KEGG genes, often of other species, which seem to stand in for this genome's matching genes.

- Butanal + NAD + CoA <=> NADH + H+ + Butyryl-CoA in the cytosol. butanal dehydrogenase (EC 1.2.1.10, 1.2.1.57, 1.2.1.87), encoded by cno:NT01CX_0488.
- Acetate + Butyryl-CoA <=> Butyrate + Acetyl-CoA in the cytosol. Butanoyl-CoA:acetate CoA-transferase (EC 2.8.3.8), encoded by fus:HMPREF0409_01384 or fus:HMPREF0409_01385.
- (S)-2-Hydroxyglutarate + Acetyl-CoA <=> 2-Hydroxyglutaryl-CoA + Acetate in the cytosol. (E)-Glutaconate CoA-transferase (EC 2.8.3.12), encoded by fus:HMPREF0409_01247 or fus:HMPREF0409_01248.
- 4-Hydroxybutanoate + Acetyl-CoA <=> 4-Hydroxybutyryl-CoA + Acetate in the cytosol. RXN-8889 (EC 2.8.3.-), encoded by fne:FSDG_00673.
- Phosphate + Butyryl-CoA <=> Butanoylphosphate + CoA in the cytosol. Butanoyl-Coa:Phosphate Butanoyltransferase (EC 2.3.1.19), encoded by ddf:DEFDS_1240.
- NADH + H+ + Butanal <=> n-Butanol + NAD in the cytosol. rxn02527 (EC 1.1.1.-), encoded by salq:SYNTR_1647.
- NADPH + H+ + Butanal <=> NADP + n-Butanol in the cytosol. ENZRXN-201-RXN (EC 1.1.1.-), encoded by salq:SYNTR_1647.
- NADPH + H+ + Succinyl-CoA <=> 4-Oxobutanoate + NADP + CoA in the cytosol. Succinate-Semialdehyde:Nadp+ Oxidoreductase (Coa-Acylating) (EC 1.2.1.76), encoded by crs:FQB35_12335.